One subsystem of blankName (saracardoso/Metabolic_Models), a genome-scale metabolic model of Homo sapiens: 4034 reactions and 586 genes (part 20 of 21).

reaction | equation | compartment | EC | gene rule | PMID
Transport of 15-Hydroxy- (8Z, 11Z, 13E)-Eicosatrienoate, Active Transport | 15(S)-HETrE [cytosol] + ATP [cytosol] + H2O [cytosol] → ADP [cytosol] + H+ [cytosol] + Pi [cytosol] + 15(S)-HETrE [extracellular] | several | - | - | 24653705, 9831619, 5555776, 23104810 Closed in the default model.
Transport of 15-Hydroxy- (8Z, 11Z, 13E)-Eicosatrienoate, Active | ATP [cytosol] + H2O [cytosol] + 15(S)-HETrE [extracellular] → 15(S)-HETrE [cytosol] + ADP [cytosol] + H+ [cytosol] + Pi [cytosol] | several | - | SLC27A5 or SLC27A6 or SLC27A1 or SLC27A2 or SLC27A3 or SLC27A4 | 16868315, 17901542, 16357361, 17495600
Transport of 15(S)-HEPE, Active Transport | 15(S)-HEPE [cytosol] + ATP [cytosol] + H2O [cytosol] → ADP [cytosol] + H+ [cytosol] + Pi [cytosol] + 15(S)-HEPE [extracellular] | several | - | - | 24653705, 9831619, 5555776, 23104810 Closed in the default model.
Transport of 15(S)-HEPE, Diffusion | 15(S)-HEPE [extracellular] → 15(S)-HEPE [cytosol] | several | - | - | 17494091, 17164132, 8593700
Transport of 14, 15-DIHETE, Active Transport | 14,15-DiHETE [cytosol] + ATP [cytosol] + H2O [cytosol] → ADP [cytosol] + H+ [cytosol] + Pi [cytosol] + 14,15-DiHETE [extracellular] | several | - | - | 24653705, 9831619, 5555776, 23104810
Transport of 14, 15-DIHETE, Diffusion | 14,15-DiHETE [extracellular] → 14,15-DiHETE [cytosol] | several | - | - | 17494091, 17164132, 8593700 Closed in the default model.
Malonate Transport, Antiport with Chloride | chloride [extracellular] + malonate [cytosol] → chloride [cytosol] + malonate [extracellular] | several | - | - | 3627105 Closed in the default model.
Secretion of P-Cresol Sulfate | P-Cresol Sulfate [cytosol] → P-Cresol Sulfate [extracellular] | several | - | - | 21343587 Closed in the default model.
Uptake of P-Cresol Sulfate | P-Cresol Sulfate [extracellular] → P-Cresol Sulfate [cytosol] | several | - | - | 21343587 Closed in the default model.
3-Hydroxycinnamic Acid Uptake | 3-Hydroxycinnamic Acid [extracellular] → 3-Hydroxycinnamic Acid [cytosol] | several | - | - | 12904817 Closed in the default model.
3-Hydroxycinanmic Acid Secretion | 3-Hydroxycinnamic Acid [cytosol] → 3-Hydroxycinnamic Acid [extracellular] | several | - | - | 12904817 Closed in the default model.
3-Hydroxyphenylpropionic Acid Uptake | 3-Hydroxyphenylpropionic Acid (3-Hppa) [extracellular] → 3-Hydroxyphenylpropionic Acid (3-Hppa) [cytosol] | several | - | - | 12904817, 12663291 Closed in the default model.
3-Hydroxyphenylpropionic Acid Secretion | 3-Hydroxyphenylpropionic Acid (3-Hppa) [cytosol] → 3-Hydroxyphenylpropionic Acid (3-Hppa) [extracellular] | several | - | - | 12904817, 12663291 Closed in the default model.
Transport of L-Normetanephrine | normetanephrine [extracellular] ⇌ normetanephrine [cytosol] | several | - | - | 24870542
L-Normetanephrine Seceretion via Secretory Vesicle (ATP Driven) | 2 ATP [cytosol] + 2 H2O [cytosol] + 3 normetanephrine [cytosol] → 2 ADP [cytosol] + 2 H+ [cytosol] + 2 Pi [cytosol] + 3 normetanephrine [extracellular] | several | - | - | 21749716 Closed in the default model.
N-Acetylneuraminate Proton Symport | H+ [extracellular] + N-acetylneuraminate [extracellular] → H+ [cytosol] + N-acetylneuraminate [cytosol] | several | 3.1.4.12 | - | 21749716 Closed in the default model.
N-Acetylneuraminate Export | N-acetylneuraminate [cytosol] → N-acetylneuraminate [extracellular] | several | - | - | 25901891
Transport of 1-Phosphatidyl-1D-Myo-Inositol | PI pool [cytosol] → PI pool [extracellular] | several | - | - | 8145081 Closed in the default model.
Transport of 1-Phosphatidyl-1D-Myo-Inositol, Vescicular | PI pool [extracellular] → PI pool [cytosol] | several | 3.6.3.44, 3.6.3.1 | - | 10856719
Transport of 1-Palmitoylglycerophosphoinositol | 1-Palmitoylglycerophosphoinositol [cytosol] → 1-Palmitoylglycerophosphoinositol [extracellular] | several | - | - | 8145081 Closed in the default model.
Transport of 1-Palmitoylglycerophosphoinositol, Vescicular | 1-Palmitoylglycerophosphoinositol [extracellular] → 1-Palmitoylglycerophosphoinositol [cytosol] | several | - | - | 10856719 Closed in the default model.
Transport of 1-Arachidonoylglycerophosphoinositol | 1-Arachidonoylglycerophosphoinositol [cytosol] → 1-Arachidonoylglycerophosphoinositol [extracellular] | several | - | - | 8145081 Closed in the default model.
Transport of 1-Arachidonoylglycerophosphoinositol, Vescicular | 1-Arachidonoylglycerophosphoinositol [extracellular] → 1-Arachidonoylglycerophosphoinositol [cytosol] | several | - | - | 10856719 Closed in the default model.
Transport of 1-Stearoylglycerophosphoinositol | 1-Stearoylglycerophosphoinositol [cytosol] → 1-Stearoylglycerophosphoinositol [extracellular] | several | - | - | 8145081 Closed in the default model.
Transport of 1-Stearoylglycerophosphoinositol, Vescicular | 1-Stearoylglycerophosphoinositol [extracellular] → 1-Stearoylglycerophosphoinositol [cytosol] | several | - | - | 10856719 Closed in the default model.
Transport of 1-Docosahexenoylglycerophosphocholine (Delta 4, 7, 10, 13, 16, 19), Sn1-Lpc (22:6) | ATP [cytosol] + H2O [cytosol] + 1-Docosahexenoylglycerophosphocholine (Delta 4, 7, 10, 13, 16, 19), Sn1-Lpc (22:6) [cytosol] → ADP [cytosol] + H+ [cytosol] + Pi [cytosol] + 1-Docosahexenoylglycerophosphocholine (Delta 4, 7, 10, 13, 16, 19), Sn1-Lpc (22:6) [extracellular] | several | 3.6.3.44, 3.6.3.1 | ABCB4 or ATP8B1 or ATP8B2 or ABCA1 or ATP10A | 9070263, 11355874, 25947375 Closed in the default model.
Transport of 1-Docosahexenoylglycerophosphocholine (Delta 4, 7, 10, 13, 16, 19), Sn1-Lpc (22:6), Vescicular | 1-Docosahexenoylglycerophosphocholine (Delta 4, 7, 10, 13, 16, 19), Sn1-Lpc (22:6) [extracellular] → 1-Docosahexenoylglycerophosphocholine (Delta 4, 7, 10, 13, 16, 19), Sn1-Lpc (22:6) [cytosol] | several | 3.6.3.44, 3.6.3.1 | - | 10856719 Closed in the default model.
Transport of 2-Linoleoylglycerophosphocholine | ATP [cytosol] + H2O [cytosol] + 2-Linoleoylglycerophosphocholine [cytosol] → ADP [cytosol] + H+ [cytosol] + Pi [cytosol] + 2-Linoleoylglycerophosphocholine [extracellular] | several | 3.6.3.44, 3.6.3.1 | ABCB4 or ATP8B1 or ATP8B2 or ABCA1 or ATP10A | 9070263, 11355874, 25947375 Closed in the default model.
Transport of 2-Linoleoylglycerophosphocholine, Vescicular | 2-Linoleoylglycerophosphocholine [extracellular] → 2-Linoleoylglycerophosphocholine [cytosol] | several | - | - | 10856719 Closed in the default model.
Transport of 2-Oleoylglycerophosphocholine | ATP [cytosol] + H2O [cytosol] + 2-Oleoylglycerophosphocholine [cytosol] → ADP [cytosol] + H+ [cytosol] + Pi [cytosol] + 2-Oleoylglycerophosphocholine [extracellular] | several | 3.6.3.44, 3.6.3.1 | ABCB4 or ATP8B1 or ATP8B2 or ABCA1 or ATP10A | 9070263, 11355874, 25947375 Closed in the default model.
Transport of 2-Oleoylglycerophosphocholine, Vescicular | 2-Oleoylglycerophosphocholine [extracellular] → 2-Oleoylglycerophosphocholine [cytosol] | several | - | - | 10856719 Closed in the default model.
Transport of 2-Stearoylglycerophosphocholine | ATP [cytosol] + H2O [cytosol] + 2-Stearoylglycerophosphocholine [cytosol] → ADP [cytosol] + H+ [cytosol] + Pi [cytosol] + 2-Stearoylglycerophosphocholine [extracellular] | several | 3.6.3.44, 3.6.3.1 | ABCB4 or ATP8B1 or ATP8B2 or ABCA1 or ATP10A | 9070263, 11355874, 25947375 Closed in the default model.
Transport of 2-Stearoylglycerophosphocholine, Vescicular | 2-Stearoylglycerophosphocholine [extracellular] → 2-Stearoylglycerophosphocholine [cytosol] | several | - | - | 10856719 Closed in the default model.
Transport of 1-Arachidonoyl-Glycero-3-Phosphocholine | ATP [cytosol] + H2O [cytosol] + 1-Arachidonoyl-Glycero-3-Phosphocholine [cytosol] → ADP [cytosol] + H+ [cytosol] + Pi [cytosol] + 1-Arachidonoyl-Glycero-3-Phosphocholine [extracellular] | several | 3.6.3.44, 3.6.3.1 | ABCB4 or ATP8B1 or ATP8B2 or ABCA1 or ATP10A | 9070263, 11355874, 25947375 Closed in the default model.
Transport of 1-Arachidonoyl-Glycero-3-Phosphocholine, Vescicular | 1-Arachidonoyl-Glycero-3-Phosphocholine [extracellular] → 1-Arachidonoyl-Glycero-3-Phosphocholine [cytosol] | several | - | - | 10856719 Closed in the default model.
Transport of 1-Docosahexaenoylglycerophosphocholine | ATP [cytosol] + H2O [cytosol] + 1-Docosahexaenoylglycerophosphocholine [cytosol] → ADP [cytosol] + H+ [cytosol] + Pi [cytosol] + 1-Docosahexaenoylglycerophosphocholine [extracellular] | several | 3.6.3.44, 3.6.3.1 | ABCB4 or ATP8B1 or ATP8B2 or ABCA1 or ATP10A | 9070263, 11355874, 25947375 Closed in the default model.
Transport of 1-Docosahexaenoylglycerophosphocholine, Vescicular | 1-Docosahexaenoylglycerophosphocholine [extracellular] → 1-Docosahexaenoylglycerophosphocholine [cytosol] | several | - | - | 10856719 Closed in the default model.
Transport of 1-Eicosadienoylglycerophosphocholine (Delta 11, 14) | ATP [cytosol] + H2O [cytosol] + 1-Eicosadienoylglycerophosphocholine (Delta 11,14) [cytosol] → ADP [cytosol] + H+ [cytosol] + Pi [cytosol] + 1-Eicosadienoylglycerophosphocholine (Delta 11,14) [extracellular] | several | 3.6.3.44, 3.6.3.1 | ABCB4 or ATP8B1 or ATP8B2 or ABCA1 or ATP10A | 9070263, 11355874, 25947375 Closed in the default model.
Transport of 1-Eicosadienoylglycerophosphocholine (Delta 11, 14), Vescicular | 1-Eicosadienoylglycerophosphocholine (Delta 11,14) [extracellular] → 1-Eicosadienoylglycerophosphocholine (Delta 11,14) [cytosol] | several | - | - | 10856719 Closed in the default model.
Transport of 1-Eicosatrienoylglycerophosphocholine (Delta 11, 14, 17) | ATP [cytosol] + H2O [cytosol] + 1-Eicosatrienoylglycerophosphocholine (Delta 11, 14, 17) [cytosol] → ADP [cytosol] + H+ [cytosol] + Pi [cytosol] + 1-Eicosatrienoylglycerophosphocholine (Delta 11, 14, 17) [extracellular] | several | 3.6.3.44, 3.6.3.1 | ABCB4 or ATP8B1 or ATP8B2 or ABCA1 or ATP10A | 9070263, 11355874, 25947375 Closed in the default model.
Transport of 1-Eicosatrienoylglycerophosphocholine (Delta 11, 14, 17), Vescicular | 1-Eicosatrienoylglycerophosphocholine (Delta 11, 14, 17) [extracellular] → 1-Eicosatrienoylglycerophosphocholine (Delta 11, 14, 17) [cytosol] | several | - | - | 10856719 Closed in the default model.
Transport of 1-Heptadecanoylglycerophosphocholine | ATP [cytosol] + H2O [cytosol] + 1-Heptadecanoylglycerophosphocholine [cytosol] → ADP [cytosol] + H+ [cytosol] + Pi [cytosol] + 1-Heptadecanoylglycerophosphocholine [extracellular] | several | 3.6.3.44, 3.6.3.1 | ABCB4 or ATP8B1 or ATP8B2 or ABCA1 or ATP10A | 9070263, 11355874, 25947375 Closed in the default model.
Transport of 1-Heptadecanoylglycerophosphocholine, Vescicular | 1-Heptadecanoylglycerophosphocholine [extracellular] → 1-Heptadecanoylglycerophosphocholine [cytosol] | several | - | - | 10856719 Closed in the default model.
Transport of 1-Linoleoylglycerophosphocholine (Delta 9, 12) | ATP [cytosol] + H2O [cytosol] + 1-Linoleoylglycerophosphocholine (Delta 9,12) [cytosol] → ADP [cytosol] + H+ [cytosol] + Pi [cytosol] + 1-Linoleoylglycerophosphocholine (Delta 9,12) [extracellular] | several | 3.6.3.44, 3.6.3.1 | ABCB4 or ATP8B1 or ATP8B2 or ABCA1 or ATP10A | 9070263, 11355874, 25947375 Closed in the default model.
Transport of 1-Linoleoylglycerophosphocholine (Delta 9, 12), Vescicular | 1-Linoleoylglycerophosphocholine (Delta 9,12) [extracellular] → 1-Linoleoylglycerophosphocholine (Delta 9,12) [cytosol] | several | 3.6.3.44, 3.6.3.1 | - | 10856719 Closed in the default model.
Transport of 1-Myristoylglycerophosphocholine | ATP [cytosol] + H2O [cytosol] + 1-Myristoylglycerophosphocholine [cytosol] → ADP [cytosol] + H+ [cytosol] + Pi [cytosol] + 1-Myristoylglycerophosphocholine [extracellular] | several | 3.6.3.44, 3.6.3.1 | ABCB4 or ATP8B1 or ATP8B2 or ABCA1 or ATP10A | 9070263, 11355874, 25947375 Closed in the default model.
Transport of 1-Myristoylglycerophosphocholine, Vescicular | 1-Myristoylglycerophosphocholine [extracellular] → 1-Myristoylglycerophosphocholine [cytosol] | several | - | - | 10856719 Closed in the default model.
Transport of 1-Pentadecanoylglycerophosphocholine, Sn1-Lpc (15:0) | ATP [cytosol] + H2O [cytosol] + 1-Pentadecanoylglycerophosphocholine, Sn1-Lpc (15:0) [cytosol] → ADP [cytosol] + H+ [cytosol] + Pi [cytosol] + 1-Pentadecanoylglycerophosphocholine, Sn1-Lpc (15:0) [extracellular] | several | 3.6.3.44, 3.6.3.1 | ABCB4 or ATP8B1 or ATP8B2 or ABCA1 or ATP10A | 9070263, 11355874, 25947375 Closed in the default model.
Transport of 1-Pentadecanoylglycerophosphocholine, Sn1-Lpc (15:0), Vescicular | 1-Pentadecanoylglycerophosphocholine, Sn1-Lpc (15:0) [extracellular] → 1-Pentadecanoylglycerophosphocholine, Sn1-Lpc (15:0) [cytosol] | several | - | - | 10856719 Closed in the default model.
Transport of 1-Octadeca-Trienoylglycerophosphocholine, Sn1-Lpc (18:3, Delta 9, 12, 15) | ATP [cytosol] + H2O [cytosol] + 1-Octadeca-Trienoylglycerophosphocholine, Sn1-Lpc (18:3, Delta 9, 12, 15) [cytosol] → ADP [cytosol] + H+ [cytosol] + Pi [cytosol] + 1-Octadeca-Trienoylglycerophosphocholine, Sn1-Lpc (18:3, Delta 9, 12, 15) [extracellular] | several | 3.6.3.44, 3.6.3.1 | ABCB4 or ATP8B1 or ATP8B2 or ABCA1 or ATP10A | 9070263, 11355874, 25947375 Closed in the default model.
Transport of 1-Octadeca-Trienoylglycerophosphocholine, Sn1-Lpc (18:3, Delta 9, 12, 15), Vescicular | 1-Octadeca-Trienoylglycerophosphocholine, Sn1-Lpc (18:3, Delta 9, 12, 15) [extracellular] → 1-Octadeca-Trienoylglycerophosphocholine, Sn1-Lpc (18:3, Delta 9, 12, 15) [cytosol] | several | - | - | 10856719 Closed in the default model.
Transport of 1-Octadeca-Trienoylglycerophosphocholine, Sn1-Lpc (18:3, Delta 6, 9, 12) | ATP [cytosol] + H2O [cytosol] + 1-Octadeca-Trienoylglycerophosphocholine, Sn1-Lpc (18:3, Delta 6, 9, 12) [cytosol] → ADP [cytosol] + H+ [cytosol] + Pi [cytosol] + 1-Octadeca-Trienoylglycerophosphocholine, Sn1-Lpc (18:3, Delta 6, 9, 12) [extracellular] | several | 3.6.3.44, 3.6.3.1 | ABCB4 or ATP8B1 or ATP8B2 or ABCA1 or ATP10A | 9070263, 11355874, 25947375 Closed in the default model.
Transport of 1-Octadeca-Trienoylglycerophosphocholine, Sn1-Lpc (18:3, Delta 6, 9, 12), Vescicular | 1-Octadeca-Trienoylglycerophosphocholine, Sn1-Lpc (18:3, Delta 6, 9, 12) [extracellular] → 1-Octadeca-Trienoylglycerophosphocholine, Sn1-Lpc (18:3, Delta 6, 9, 12) [cytosol] | several | - | - | 10856719 Closed in the default model.
Transport of 1-NoNADecanoylglycerophosphocholine, Sn1-Lpc (19:0) | ATP [cytosol] + H2O [cytosol] + 1-Nonadecanoylglycerophosphocholine, Sn1-Lpc (19:0) [cytosol] → ADP [cytosol] + H+ [cytosol] + Pi [cytosol] + 1-Nonadecanoylglycerophosphocholine, Sn1-Lpc (19:0) [extracellular] | several | 3.6.3.44, 3.6.3.1 | ABCB4 or ATP8B1 or ATP8B2 or ABCA1 or ATP10A | 9070263, 11355874, 25947375 Closed in the default model.
Transport of 1-NoNADecanoylglycerophosphocholine, Sn1-Lpc (19:0), Vescicular | 1-Nonadecanoylglycerophosphocholine, Sn1-Lpc (19:0) [extracellular] → 1-Nonadecanoylglycerophosphocholine, Sn1-Lpc (19:0) [cytosol] | several | 3.6.3.44, 3.6.3.1 | - | 10856719 Closed in the default model.
Transport of 1-Eicosenoylglycerophosphocholine (Delta 11) , Sn1-Lpc (20:1) | ATP [cytosol] + H2O [cytosol] + 1-Eicosenoylglycerophosphocholine (Delta 11) ,Sn1-Lpc (20:1) [cytosol] → ADP [cytosol] + H+ [cytosol] + Pi [cytosol] + 1-Eicosenoylglycerophosphocholine (Delta 11) ,Sn1-Lpc (20:1) [extracellular] | several | 3.6.3.44, 3.6.3.1 | ABCB4 or ATP8B1 or ATP8B2 or ABCA1 or ATP10A | 9070263, 11355874, 25947375 Closed in the default model.
Transport of 1-Eicosenoylglycerophosphocholine (Delta 11) , Sn1-Lpc (20:1), Vescicular | 1-Eicosenoylglycerophosphocholine (Delta 11) ,Sn1-Lpc (20:1) [extracellular] → 1-Eicosenoylglycerophosphocholine (Delta 11) ,Sn1-Lpc (20:1) [cytosol] | several | 3.6.3.44, 3.6.3.1 | - | 10856719 Closed in the default model.
Transport of 1-Dihomo-Linolenoylglycerophosphocholine (20:3, Delta 8, 11, 14), Lysopc A C20:3 | ATP [cytosol] + H2O [cytosol] + 1-Dihomo-Linolenoylglycerophosphocholine (20:3, Delta 8, 11, 14), Lysopc A C20:3 [cytosol] → ADP [cytosol] + H+ [cytosol] + Pi [cytosol] + 1-Dihomo-Linolenoylglycerophosphocholine (20:3, Delta 8, 11, 14), Lysopc A C20:3 [extracellular] | several | 3.6.3.44, 3.6.3.1 | ABCB4 or ATP8B1 or ATP8B2 or ABCA1 or ATP10A | 9070263, 11355874, 25947375 Closed in the default model.
Transport of 1-Dihomo-Linolenoylglycerophosphocholine (20:3, Delta 8, 11, 14), Lysopc A C20:3, Vescicular | 1-Dihomo-Linolenoylglycerophosphocholine (20:3, Delta 8, 11, 14), Lysopc A C20:3 [extracellular] → 1-Dihomo-Linolenoylglycerophosphocholine (20:3, Delta 8, 11, 14), Lysopc A C20:3 [cytosol] | several | 3.6.3.44, 3.6.3.1 | - | 10856719 Closed in the default model.
Transport of 1-Eicosatetraenoylglycerophosphocholine (Delta 8, 11, 14, 17), Sn1-Lpc (20:4) | ATP [cytosol] + H2O [cytosol] + 1-Eicosatetraenoylglycerophosphocholine (Delta 8, 11, 14, 17), Sn1-Lpc (20:4) [cytosol] → ADP [cytosol] + H+ [cytosol] + Pi [cytosol] + 1-Eicosatetraenoylglycerophosphocholine (Delta 8, 11, 14, 17), Sn1-Lpc (20:4) [extracellular] | several | 3.6.3.44, 3.6.3.1 | ABCB4 or ATP8B1 or ATP8B2 or ABCA1 or ATP10A | 9070263, 11355874, 25947375 Closed in the default model.
Transport of 1-Eicosatetraenoylglycerophosphocholine (Delta 8, 11, 14, 17), Sn1-Lpc (20:4), Vescicular | 1-Eicosatetraenoylglycerophosphocholine (Delta 8, 11, 14, 17), Sn1-Lpc (20:4) [extracellular] → 1-Eicosatetraenoylglycerophosphocholine (Delta 8, 11, 14, 17), Sn1-Lpc (20:4) [cytosol] | several | 3.6.3.44, 3.6.3.1 | - | 10856719 Closed in the default model.
Transport of 1-Eicosapentenoylglycerophosphocholine (Delta 5, 8, 11, 14, 17), Sn1-Lpc (20:5) | ATP [cytosol] + H2O [cytosol] + 1-Eicosapentenoylglycerophosphocholine (Delta 5, 8, 11, 14, 17), Sn1-Lpc (20:5) [cytosol] → ADP [cytosol] + H+ [cytosol] + Pi [cytosol] + 1-Eicosapentenoylglycerophosphocholine (Delta 5, 8, 11, 14, 17), Sn1-Lpc (20:5) [extracellular] | several | 3.6.3.44, 3.6.3.1 | ABCB4 or ATP8B1 or ATP8B2 or ABCA1 or ATP10A | 9070263, 11355874, 25947375 Closed in the default model.
Transport of 1-Eicosapentenoylglycerophosphocholine (Delta 5, 8, 11, 14, 17), Sn1-Lpc (20:5), Vescicular | 1-Eicosapentenoylglycerophosphocholine (Delta 5, 8, 11, 14, 17), Sn1-Lpc (20:5) [extracellular] → 1-Eicosapentenoylglycerophosphocholine (Delta 5, 8, 11, 14, 17), Sn1-Lpc (20:5) [cytosol] | several | 3.6.3.44, 3.6.3.1 | - | 10856719 Closed in the default model.
Transport of 1-Docosatetraenoylglycerophosphocholine (Delta 7, 10, 13, 16), Sn1-Lpc (22:4) | ATP [cytosol] + H2O [cytosol] + 1-Docosatetraenoylglycerophosphocholine (Delta 7, 10, 13, 16), Sn1-Lpc (22:4) [cytosol] → ADP [cytosol] + H+ [cytosol] + Pi [cytosol] + 1-Docosatetraenoylglycerophosphocholine (Delta 7, 10, 13, 16), Sn1-Lpc (22:4) [extracellular] | several | 3.6.3.44, 3.6.3.1 | ABCB4 or ATP8B1 or ATP8B2 or ABCA1 or ATP10A | 9070263, 11355874, 25947375 Closed in the default model.
Transport of 1-Docosatetraenoylglycerophosphocholine (Delta 7, 10, 13, 16), Sn1-Lpc (22:4), Vescicular | 1-Docosatetraenoylglycerophosphocholine (Delta 7, 10, 13, 16), Sn1-Lpc (22:4) [extracellular] → 1-Docosatetraenoylglycerophosphocholine (Delta 7, 10, 13, 16), Sn1-Lpc (22:4) [cytosol] | several | 3.6.3.44, 3.6.3.1 | - | 10856719 Closed in the default model.
Transport of 1-Docosapentenoylglycerophosphocholine (Delta 7, 10, 13, 16, 19), Sn1-Lpc (22:5)-W3 | ATP [cytosol] + H2O [cytosol] + 1-Docosapentenoylglycerophosphocholine (Delta 7, 10, 13, 16, 19), Sn1-Lpc (22:5)-W3 [cytosol] → ADP [cytosol] + H+ [cytosol] + Pi [cytosol] + 1-Docosapentenoylglycerophosphocholine (Delta 7, 10, 13, 16, 19), Sn1-Lpc (22:5)-W3 [extracellular] | several | 3.6.3.44, 3.6.3.1 | ABCB4 or ATP8B1 or ATP8B2 or ABCA1 or ATP10A | 9070263, 11355874, 25947375 Closed in the default model.
Transport of 1-Docosapentenoylglycerophosphocholine (Delta 7, 10, 13, 16, 19), Sn1-Lpc (22:5)-W3, Vescicular | 1-Docosapentenoylglycerophosphocholine (Delta 7, 10, 13, 16, 19), Sn1-Lpc (22:5)-W3 [extracellular] → 1-Docosapentenoylglycerophosphocholine (Delta 7, 10, 13, 16, 19), Sn1-Lpc (22:5)-W3 [cytosol] | several | 3.6.3.44, 3.6.3.1 | - | 10856719 Closed in the default model.
Transport of 1-Docosapentenoylglycerophosphocholine (Delta 4, 7, 10, 13, 16), Sn1-Lpc (22:5)-W6 | ATP [cytosol] + H2O [cytosol] + 1-Docosapentenoylglycerophosphocholine (Delta 4, 7, 10, 13, 16), Sn1-Lpc (22:5)-W6 [cytosol] → ADP [cytosol] + H+ [cytosol] + Pi [cytosol] + 1-Docosapentenoylglycerophosphocholine (Delta 4, 7, 10, 13, 16), Sn1-Lpc (22:5)-W6 [extracellular] | several | 3.6.3.44, 3.6.3.1 | ABCB4 or ATP8B1 or ATP8B2 or ABCA1 or ATP10A | 9070263, 11355874, 25947375 Closed in the default model.
Transport of 1-Docosapentenoylglycerophosphocholine (Delta 4, 7, 10, 13, 16), Sn1-Lpc (22:5)-W6, Vescicular | 1-Docosapentenoylglycerophosphocholine (Delta 4, 7, 10, 13, 16), Sn1-Lpc (22:5)-W6 [extracellular] → 1-Docosapentenoylglycerophosphocholine (Delta 4, 7, 10, 13, 16), Sn1-Lpc (22:5)-W6 [cytosol] | several | 3.6.3.44, 3.6.3.1 | - | 10856719 Closed in the default model.
Transport of 1-Lignocericylglycerophosphocholine (24:0), Lysopc A C24 | ATP [cytosol] + H2O [cytosol] + 1-Lignocericylglycerophosphocholine (24:0), Lysopc A C24 [cytosol] → ADP [cytosol] + H+ [cytosol] + Pi [cytosol] + 1-Lignocericylglycerophosphocholine (24:0), Lysopc A C24 [extracellular] | several | 3.6.3.44, 3.6.3.1 | ABCB4 or ATP8B1 or ATP8B2 or ABCA1 or ATP10A | 9070263, 11355874, 25947375 Closed in the default model.
Transport of 1-Lignocericylglycerophosphocholine (24:0), Lysopc A C24, Vescicular | 1-Lignocericylglycerophosphocholine (24:0), Lysopc A C24 [extracellular] → 1-Lignocericylglycerophosphocholine (24:0), Lysopc A C24 [cytosol] | several | 3.6.3.44, 3.6.3.1 | - | 10856719 Closed in the default model.
Transport of 1-Oleoylglycerophosphocholine (Delta 9) | ATP [cytosol] + H2O [cytosol] + 1-Oleoylglycerophosphocholine (Delta 9) [cytosol] → ADP [cytosol] + H+ [cytosol] + Pi [cytosol] + 1-Oleoylglycerophosphocholine (Delta 9) [extracellular] | several | 3.6.3.44, 3.6.3.1 | ABCB4 or ATP8B1 or ATP8B2 or ABCA1 or ATP10A | 9070263, 11355874, 25947375 Closed in the default model.
Transport of 1-Oleoylglycerophosphocholine (Delta 9), Vescicular | 1-Oleoylglycerophosphocholine (Delta 9) [extracellular] → 1-Oleoylglycerophosphocholine (Delta 9) [cytosol] | several | 3.6.3.44, 3.6.3.1 | - | 10856719 Closed in the default model.
Transport of 1-Palmitoleoylglycerophosphocholine (Delta 9) | ATP [cytosol] + H2O [cytosol] + 1-Palmitoleoylglycerophosphocholine (Delta 9) [cytosol] → ADP [cytosol] + H+ [cytosol] + Pi [cytosol] + 1-Palmitoleoylglycerophosphocholine (Delta 9) [extracellular] | several | 3.6.3.44, 3.6.3.1 | ABCB4 or ATP8B1 or ATP8B2 or ABCA1 or ATP10A | 9070263, 11355874, 25947375 Closed in the default model.
Transport of 1-Palmitoleoylglycerophosphocholine (Delta 9), Vescicular | 1-Palmitoleoylglycerophosphocholine (Delta 9) [extracellular] → 1-Palmitoleoylglycerophosphocholine (Delta 9) [cytosol] | several | 3.6.3.44, 3.6.3.1 | - | 10856719 Closed in the default model.
Transport of 1-Stearoylglycerophosphocholine | ATP [cytosol] + H2O [cytosol] + 1-Stearoylglycerophosphocholine [cytosol] → ADP [cytosol] + H+ [cytosol] + Pi [cytosol] + 1-Stearoylglycerophosphocholine [extracellular] | several | 3.6.3.44, 3.6.3.1 | ABCB4 or ATP8B1 or ATP8B2 or ABCA1 or ATP10A | 9070263, 11355874, 25947375 Closed in the default model.
Transport of 1-Stearoylglycerophosphocholine, Vescicular | 1-Stearoylglycerophosphocholine [extracellular] → 1-Stearoylglycerophosphocholine [cytosol] | several | 3.6.3.44, 3.6.3.1 | - | 10856719 Closed in the default model.
Transport of 1-Didecanoylglycerophosphoethanolamine (C12:0 Pe) | ATP [cytosol] + H2O [cytosol] + 1-Didecanoylglycerophosphoethanolamine (C12:0 Pe) [cytosol] → ADP [cytosol] + H+ [cytosol] + Pi [cytosol] + 1-Didecanoylglycerophosphoethanolamine (C12:0 Pe) [extracellular] | several | 3.6.3.1 | ATP11A or ATP11C | 25947375 Closed in the default model.
Transport of 1-Didecanoylglycerophosphoethanolamine (C12:0 Pe), Vescicular | 1-Didecanoylglycerophosphoethanolamine (C12:0 Pe) [extracellular] → 1-Didecanoylglycerophosphoethanolamine (C12:0 Pe) [cytosol] | several | 3.6.3.44, 3.6.3.1 | - | 10856719 Closed in the default model.
Transport of 1-Tridecanoylglycerophosphoethanolamine (C13:0 Pe) | ATP [cytosol] + H2O [cytosol] + 1-Tridecanoylglycerophosphoethanolamine (C13:0 Pe) [cytosol] → ADP [cytosol] + H+ [cytosol] + Pi [cytosol] + 1-Tridecanoylglycerophosphoethanolamine (C13:0 Pe) [extracellular] | several | 3.6.3.1 | ATP11A or ATP11C | 25947375 Closed in the default model.
Transport of 1-Tridecanoylglycerophosphoethanolamine (C13:0 Pe), Vescicular | 1-Tridecanoylglycerophosphoethanolamine (C13:0 Pe) [extracellular] → 1-Tridecanoylglycerophosphoethanolamine (C13:0 Pe) [cytosol] | several | 3.6.3.44, 3.6.3.1 | - | 10856719 Closed in the default model.
Transport of 1-Myristoylglycerophosphoethanolamine (C14:0 Pe) | ATP [cytosol] + H2O [cytosol] + 1-Myristoylglycerophosphoethanolamine (C14:0 Pe) [cytosol] → ADP [cytosol] + H+ [cytosol] + Pi [cytosol] + 1-Myristoylglycerophosphoethanolamine (C14:0 Pe) [extracellular] | several | 3.6.3.1 | ATP11A or ATP11C | 25947375 Closed in the default model.
Transport of 1-Myristoylglycerophosphoethanolamine (C14:0 Pe), Vescicular | 1-Myristoylglycerophosphoethanolamine (C14:0 Pe) [extracellular] → 1-Myristoylglycerophosphoethanolamine (C14:0 Pe) [cytosol] | several | 3.6.3.44, 3.6.3.1 | - | 10856719 Closed in the default model.
Transport of 1-Pentadecanoylglycerophosphoethanolamine (C15:0 Pe) | ATP [cytosol] + H2O [cytosol] + 1-Pentadecanoylglycerophosphoethanolamine (C15:0 Pe) [cytosol] → ADP [cytosol] + H+ [cytosol] + Pi [cytosol] + 1-Pentadecanoylglycerophosphoethanolamine (C15:0 Pe) [extracellular] | several | 3.6.3.1 | ATP11A or ATP11C | 25947375 Closed in the default model.
Transport of 1-Pentadecanoylglycerophosphoethanolamine (C15:0 Pe), Vescicular | 1-Pentadecanoylglycerophosphoethanolamine (C15:0 Pe) [extracellular] → 1-Pentadecanoylglycerophosphoethanolamine (C15:0 Pe) [cytosol] | several | 3.6.3.44, 3.6.3.1 | - | 10856719 Closed in the default model.
Transport of 1-Hexadecenoylglycerophosphoethanolamine (C16:1 Pe, Delta 9) | ATP [cytosol] + H2O [cytosol] + 1-Hexadecenoylglycerophosphoethanolamine (C16:1 Pe, Delta 9) [cytosol] → ADP [cytosol] + H+ [cytosol] + Pi [cytosol] + 1-Hexadecenoylglycerophosphoethanolamine (C16:1 Pe, Delta 9) [extracellular] | several | 3.6.3.1 | ATP11A or ATP11C | 25947375 Closed in the default model.
Transport of 1-Hexadecenoylglycerophosphoethanolamine (C16:1 Pe, Delta 9), Vescicular | 1-Hexadecenoylglycerophosphoethanolamine (C16:1 Pe, Delta 9) [extracellular] → 1-Hexadecenoylglycerophosphoethanolamine (C16:1 Pe, Delta 9) [cytosol] | several | 3.6.3.44, 3.6.3.1 | - | 10856719 Closed in the default model.
Transport of 1-Heptadecanoylglycerophosphoethanolamine (C17:0 Pe) | ATP [cytosol] + H2O [cytosol] + 1-Heptadecanoylglycerophosphoethanolamine (C17:0 Pe) [cytosol] → ADP [cytosol] + H+ [cytosol] + Pi [cytosol] + 1-Heptadecanoylglycerophosphoethanolamine (C17:0 Pe) [extracellular] | several | 3.6.3.1 | ATP11A or ATP11C | 25947375 Closed in the default model.
Transport of 1-Heptadecanoylglycerophosphoethanolamine (C17:0 Pe), Vescicular | 1-Heptadecanoylglycerophosphoethanolamine (C17:0 Pe) [extracellular] → 1-Heptadecanoylglycerophosphoethanolamine (C17:0 Pe) [cytosol] | several | 3.6.3.44, 3.6.3.1 | - | 10856719 Closed in the default model.
1-Eicosatrienoylglycerophosphoethanolamine (Delta 11, 14, 17), Lpe (20:3) | ATP [cytosol] + H2O [cytosol] + 1-Eicosatrienoylglycerophosphoethanolamine (Delta 11, 14, 17), Lpe (20:3) [cytosol] → ADP [cytosol] + H+ [cytosol] + Pi [cytosol] + 1-Eicosatrienoylglycerophosphoethanolamine (Delta 11, 14, 17), Lpe (20:3) [extracellular] | several | 3.6.3.1 | ATP11A or ATP11C | 25947375 Closed in the default model.
1-Eicosatrienoylglycerophosphoethanolamine (Delta 11, 14, 17), Lpe (20:3), Vescicular | 1-Eicosatrienoylglycerophosphoethanolamine (Delta 11, 14, 17), Lpe (20:3) [extracellular] → 1-Eicosatrienoylglycerophosphoethanolamine (Delta 11, 14, 17), Lpe (20:3) [cytosol] | several | 3.6.3.44, 3.6.3.1 | - | 10856719 Closed in the default model.
Transport of 1-Docosahexenoylglyceroethanolamine (Delta 4, 7, 10, 13, 16, 19), Lpe (22:6) | ATP [cytosol] + H2O [cytosol] + 1-Docosahexenoylglyceroethanolamine (Delta 4, 7, 10, 13, 16, 19), Lpe (22:6) [cytosol] → ADP [cytosol] + H+ [cytosol] + Pi [cytosol] + 1-Docosahexenoylglyceroethanolamine (Delta 4, 7, 10, 13, 16, 19), Lpe (22:6) [extracellular] | several | 3.6.3.1 | ATP11A or ATP11C | 25947375 Closed in the default model.
Transport of 1-Docosahexenoylglyceroethanolamine (Delta 4, 7, 10, 13, 16, 19), Lpe (22:6), Vescicular | 1-Docosahexenoylglyceroethanolamine (Delta 4, 7, 10, 13, 16, 19), Lpe (22:6) [extracellular] → 1-Docosahexenoylglyceroethanolamine (Delta 4, 7, 10, 13, 16, 19), Lpe (22:6) [cytosol] | several | 3.6.3.44, 3.6.3.1 | - | 10856719 Closed in the default model.
Transport of 2-Linoleoylglycerophosphoethanolamine | ATP [cytosol] + H2O [cytosol] + 2-Linoleoylglycerophosphoethanolamine [cytosol] → ADP [cytosol] + H+ [cytosol] + Pi [cytosol] + 2-Linoleoylglycerophosphoethanolamine [extracellular] | several | 3.6.3.1 | ATP11A or ATP11C | 25947375 Closed in the default model.
Transport of 2-Linoleoylglycerophosphoethanolamine, Vescicular | 2-Linoleoylglycerophosphoethanolamine [extracellular] → 2-Linoleoylglycerophosphoethanolamine [cytosol] | several | 3.6.3.44, 3.6.3.1 | - | 10856719 Closed in the default model.
Transport of 1-Arachidonoyl-Sn-Glycero-3-Phosphoethanolamine | ATP [cytosol] + H2O [cytosol] + 1-Arachidonoyl-Sn-Glycero-3-Phosphoethanolamine [cytosol] → ADP [cytosol] + H+ [cytosol] + Pi [cytosol] + 1-Arachidonoyl-Sn-Glycero-3-Phosphoethanolamine [extracellular] | several | 3.6.3.1 | ATP11A or ATP11C | 25947375 Closed in the default model.
Transport of 1-Arachidonoyl-Sn-Glycero-3-Phosphoethanolamine, Vescicular | 1-Arachidonoyl-Sn-Glycero-3-Phosphoethanolamine [extracellular] → 1-Arachidonoyl-Sn-Glycero-3-Phosphoethanolamine [cytosol] | several | 3.6.3.44, 3.6.3.1 | - | 10856719 Closed in the default model.
Transport of 1-Dihomo-Linolenoylglycerophosphoethanolamine (20:3, Delta 8, 11, 14) | ATP [cytosol] + H2O [cytosol] + 1-Dihomo-Linolenoylglycerophosphoethanolamine (20:3, Delta 8, 11, 14) [cytosol] → ADP [cytosol] + H+ [cytosol] + Pi [cytosol] + 1-Dihomo-Linolenoylglycerophosphoethanolamine (20:3, Delta 8, 11, 14) [extracellular] | several | 3.6.3.1 | ATP11A or ATP11C | 25947375 Closed in the default model.
Transport of 1-Dihomo-Linolenoylglycerophosphoethanolamine (20:3, Delta 8, 11, 14), Vescicular | 1-Dihomo-Linolenoylglycerophosphoethanolamine (20:3, Delta 8, 11, 14) [extracellular] → 1-Dihomo-Linolenoylglycerophosphoethanolamine (20:3, Delta 8, 11, 14) [cytosol] | several | 3.6.3.44, 3.6.3.1 | - | 10856719 Closed in the default model.
Transport of 1-Linoleoylglycerophosphoethanolamine (Delta 9, 12) | ATP [cytosol] + H2O [cytosol] + 1-Linoleoylglycerophosphoethanolamine (Delta 9,12) [cytosol] → ADP [cytosol] + H+ [cytosol] + Pi [cytosol] + 1-Linoleoylglycerophosphoethanolamine (Delta 9,12) [extracellular] | several | 3.6.3.1 | ATP11A or ATP11C | 25947375 Closed in the default model.
Transport of 1-Linoleoylglycerophosphoethanolamine (Delta 9, 12), Vescicular | 1-Linoleoylglycerophosphoethanolamine (Delta 9,12) [extracellular] → 1-Linoleoylglycerophosphoethanolamine (Delta 9,12) [cytosol] | several | 3.6.3.44, 3.6.3.1 | - | 10856719 Closed in the default model.
Transport of 1-Palmitoylglycerophosphoethanolamine | ATP [cytosol] + H2O [cytosol] + 1-Palmitoylglycerophosphoethanolamine [cytosol] → ADP [cytosol] + H+ [cytosol] + Pi [cytosol] + 1-Palmitoylglycerophosphoethanolamine [extracellular] | several | 3.6.3.1 | ATP11A or ATP11C | 25947375 Closed in the default model.
Transport of 1-Palmitoylglycerophosphoethanolamine, Vescicular | 1-Palmitoylglycerophosphoethanolamine [extracellular] → 1-Palmitoylglycerophosphoethanolamine [cytosol] | several | 3.6.3.1 | - | 10856719 Closed in the default model.
Transport of 1-Oleoylglycerophosphoethanolamine (Delta 9) | ATP [cytosol] + H2O [cytosol] + 1-Oleoylglycerophosphoethanolamine (Delta 9) [cytosol] → ADP [cytosol] + H+ [cytosol] + Pi [cytosol] + 1-Oleoylglycerophosphoethanolamine (Delta 9) [extracellular] | several | 3.6.3.1 | ATP11A or ATP11C | 25947375 Closed in the default model.
Transport of 1-Oleoylglycerophosphoethanolamine (Delta 9), Vescicular | 1-Oleoylglycerophosphoethanolamine (Delta 9) [extracellular] → 1-Oleoylglycerophosphoethanolamine (Delta 9) [cytosol] | several | 3.6.3.1 | - | 10856719 Closed in the default model.
Transport of 1-Palmitoylglycerophosphocholine | ATP [cytosol] + H2O [cytosol] + 1-Palmitoylglycerophosphocholine [cytosol] → ADP [cytosol] + H+ [cytosol] + Pi [cytosol] + 1-Palmitoylglycerophosphocholine [extracellular] | several | 3.6.3.44, 3.6.3.1 | ABCB4 or ATP8B1 or ATP8B2 or ABCA1 or ATP10A | 9070263, 11355874, 25947375 Closed in the default model.
Transport of 1-Palmitoylglycerophosphocholine, Vescicular | 1-Palmitoylglycerophosphocholine [extracellular] → 1-Palmitoylglycerophosphocholine [cytosol] | several | 3.6.3.44, 3.6.3.1 | - | 10856719 Closed in the default model.
Transport of 1-Stearoylglycerophosphoethanolamine | ATP [cytosol] + H2O [cytosol] + 1-Stearoylglycerophosphoethanolamine [cytosol] → ADP [cytosol] + H+ [cytosol] + Pi [cytosol] + 1-Stearoylglycerophosphoethanolamine [extracellular] | several | 3.6.3.1 | ATP11A or ATP11C | 25947375 Closed in the default model.
Transport of 1-Stearoylglycerophosphoethanolamine, Vescicular | 1-Stearoylglycerophosphoethanolamine [extracellular] → 1-Stearoylglycerophosphoethanolamine [cytosol] | several | 3.6.3.1 | - | 10856719 Closed in the default model.
Transport of Sphingomyelin (D18:0/24:1) | Sm (D18:0/24:1), Sphingomyelin [cytosol] → Sm (D18:0/24:1), Sphingomyelin [extracellular] | several | - | - | - Closed in the default model.
Transport of Sphingomyelin (D18:0/24:1) Vescicular Transport | Sm (D18:0/24:1), Sphingomyelin [extracellular] → Sm (D18:0/24:1), Sphingomyelin [cytosol] | several | 3.6.3.1 | - | 11581500, 10856719 Closed in the default model.
Transport of Sphingomyelin (D18:0/24:1), Active Transport | ATP [cytosol] + H2O [cytosol] + Sm (D18:0/24:1), Sphingomyelin [cytosol] → ADP [cytosol] + H+ [cytosol] + Pi [cytosol] + Sm (D18:0/24:1), Sphingomyelin [extracellular] | several | 3.6.3.44 | ABCB1 or ABCC1 | - Closed in the default model.
Transport of Sphingomyelin (D18:1/14:0) | Sm (D18:1/14:0), Sphingomyelin [cytosol] → Sm (D18:1/14:0), Sphingomyelin [extracellular] | several | - | - | - Closed in the default model.
Transport of Sphingomyelin (D18:1/14:0), Vescicular Transport | Sm (D18:1/14:0), Sphingomyelin [extracellular] → Sm (D18:1/14:0), Sphingomyelin [cytosol] | several | 3.6.3.1 | - | 11581500, 10856719 Closed in the default model.
Transport of Sphingomyelin (D18:1/14:0), Active Transport | ATP [cytosol] + H2O [cytosol] + Sm (D18:1/14:0), Sphingomyelin [cytosol] → ADP [cytosol] + H+ [cytosol] + Pi [cytosol] + Sm (D18:1/14:0), Sphingomyelin [extracellular] | several | 3.6.3.44 | ABCB1 or ABCC1 | - Closed in the default model.
Transport of Sphingomyelin (D18:1/15:0) | Sm (D18:1/15:0), Sphingomyelin [cytosol] → Sm (D18:1/15:0), Sphingomyelin [extracellular] | several | - | - | - Closed in the default model.
Transport of Sphingomyelin (D18:1/15:0), Vescicular Transport | Sm (D18:1/15:0), Sphingomyelin [extracellular] → Sm (D18:1/15:0), Sphingomyelin [cytosol] | several | 3.6.3.1 | - | 11581500, 10856719 Closed in the default model.
Transport of Sphingomyelin (D18:1/15:0), Active Transport | ATP [cytosol] + H2O [cytosol] + Sm (D18:1/15:0), Sphingomyelin [cytosol] → ADP [cytosol] + H+ [cytosol] + Pi [cytosol] + Sm (D18:1/15:0), Sphingomyelin [extracellular] | several | 3.6.3.44 | ABCB1 or ABCC1 | - Closed in the default model.
Transport of Sphingomyelin (D18:1/16:0) | Sm (D18:1/16:0), Sphingomyelin [cytosol] → Sm (D18:1/16:0), Sphingomyelin [extracellular] | several | - | - | - Closed in the default model.
Transport of Sphingomyelin (D18:1/16:0), Vescicular Transport | Sm (D18:1/16:0), Sphingomyelin [extracellular] → Sm (D18:1/16:0), Sphingomyelin [cytosol] | several | 3.6.3.1 | - | 11581500, 10856719 Closed in the default model.
Transport of Sphingomyelin (D18:1/16:0), Active Transport | ATP [cytosol] + H2O [cytosol] + Sm (D18:1/16:0), Sphingomyelin [cytosol] → ADP [cytosol] + H+ [cytosol] + Pi [cytosol] + Sm (D18:1/16:0), Sphingomyelin [extracellular] | several | 3.6.3.44 | ABCB1 or ABCC1 | - Closed in the default model.

Subsystem: Transport reactions